One subsystem of EMBL GEMs Paenibacillus alvei DSM 29, a genome-scale metabolic model of Paenibacillus alvei DSM 29: 9 reactions and 9 genes.
The model file names no subsystems; reactions are grouped by the subsystem or pathway that their identifiers have in BiGG, VMH, KEGG or MetaCyc, so a group may be only a fragment of its pathway.

1. Arabinose reductase, EC 1.1.1.2, 1.1.1.21
   L-Arabinose + H+ + NADPH ⇌ NADP+ + L Arabinitol  (cytosol)
   Genes: OB446_RS58785 or pgoN

2. FORAMD, EC 3.5.1.49
   H2O + Formamide → Formate + Ammonium  (cytosol)

3. Glyoxalate carboligase, EC 4.1.1.47
   2 Glyoxylate + H+ → CO2 + 2 Hydroxy 3 oxopropanoate  (cytosol)
   Genes: OB446_RS37600

4. 2 hydroxy 3 oxopropionate reductase  NAD, EC 1.1.1, 1.1.1.60
   (R)-Glycerate + NAD+ ⇌ H+ + NADH + 2 Hydroxy 3 oxopropanoate  (cytosol)
   Genes: OB446_RS47240

5. Gluconokinase, EC 2.7.1.12
   ATP + D Gluconate → 6-Phospho-D-gluconate + ADP + H+  (cytosol)
   Genes: gntK

6. Inositol catabolic reactions  lumped
   ATP + 2-Inosose → ADP + Dihydroxyacetone phosphate + 2 H+ + Malonate semialdehyde  (cytosol)

7. Methyl cis aconitase
   2-Methylcitrate ⇌ Methylisocitrate  (cytosol)

8. Maltodextrin glucosidase  dextrin
   2 H2O + Dextrin → 2 D-Glucose  (cytosol)
   Genes: OB446_RS40025

9. Succinate dehydrogenase
   FADH2 [cytosol] + 2 H+ [extracellular space] + Menaquinone 7 [cytosol] → FAD [cytosol] + 2 H+ [cytosol] + Menaquinol 7 [cytosol]
   Genes: sdhA and OB446_RS54060 and sdhB

Subsystem: Carbohydrates and related molecules